Riboflavin metabolism in Clostridioides difficile R20291
Subsystem of Clostridium difficile R20291 (csbl/Jenior_CdifficileGENRE_2021), a genome-scale metabolic model of Clostridioides difficile R20291. It holds 10 reactions and 5 genes.
The model file names no subsystems; reactions are grouped by the subsystem or pathway that their identifiers have in BiGG, VMH, KEGG or MetaCyc, so a group may be only a fragment of its pathway.

reaction | equation | compartment | EC | gene rule | PMID
D-ribulose 5-phosphate formate-lyase (L-3,4-dihydroxybutan-2-one 4-phosphate-forming) | D-Ribulose5-phosphate → Formate + H+ + 3-4-dihydroxy-2-butanone4-phosphate | cytosol | 4.1.99.12 | 645463.3.peg.1701 and 645463.3.peg.1701 | -
5-amino-6-(D-ribitylamino)uracil butanedionetransferase | 4--1-D-Ribitylamino-5-aminouracil + 3-4-dihydroxy-2-butanone4-phosphate ⇌ 2 H2O + Phosphate + H+ + 6-7-Dimethyl-8--1-D-ribityllumazine | cytosol | 2.5.1.78 | 645463.3.peg.1700 | -
6,7-Dimethyl-8-(1-D-ribityl)lumazine:6,7-dimethyl-8-(1-D-ribityl)lumazine 2,3-butanediyltransferase | H+ + 2 6-7-Dimethyl-8--1-D-ribityllumazine → Riboflavin + 4--1-D-Ribitylamino-5-aminouracil | cytosol | 2.5.1.9 | 645463.3.peg.1702 | -
ATP:riboflavin 5'-phosphotransferase | ATP + Riboflavin → ADP + FMN + H+ | cytosol | 2.7.1.26 | 645463.3.peg.1233 and 645463.3.peg.1233 | -
ATP:FMN adenylyltransferase | ATP + FMN → PPi + FAD | cytosol | 2.7.7.2 | 645463.3.peg.1233 and 645463.3.peg.1233 | -
FAD synthetase | ATP + FMN → PPi + FAD | cytosol | 2.7.7.2 | 645463.3.peg.1233 and 645463.3.peg.1233 | -
GTP 7,8-8,9-dihydrolase (diphosphate-forming) | 3 H2O + GTP → PPi + Formate + 3 H+ + 2,5-Diamino-6-(5'-phosphoribosylamino)-4-pyrimidineone | cytosol | 3.5.4.25 | 645463.3.peg.1701 | -
2,5-Diamino-6-hydroxy-4-(5-phosphoribosylamino)-pyrimidine 2-aminohydrolase | H2O + H+ + 2,5-Diamino-6-(5'-phosphoribosylamino)-4-pyrimidineone → NH3 + 5-Amino-6--5-phosphoribosylaminouracil | cytosol | 3.5.4.26 | - | -
5-amino-6-(5-phosphoribitylamino)uracil:NADP+ 1'-oxidoreductase | NADP + 5-Amino-6--5-phosphoribitylaminouracil ⇌ NADPH + H+ + 5-Amino-6--5-phosphoribosylaminouracil | cytosol | 1.1.1.193 | 645463.3.peg.1703 or 645463.3.peg.1703 | -
5-amino-6-(5-phosphoribitylamino)uracil phosphatase | H2O + 5-Amino-6--5-phosphoribitylaminouracil → Phosphate + 4--1-D-Ribitylamino-5-aminouracil | cytosol | 3.1.3.-, 3.1.3.104 | - | -

Genes: 645463.3.peg.1701, 645463.3.peg.1233, 645463.3.peg.1700, 645463.3.peg.1702, 645463.3.peg.1703